Cholinephosphotransferase 1 (gene CHPT1, UniProt Q8WUD6, HMDBP02855, locus 12q); also called AAPT1-like protein, Diacylglycerol cholinephosphotransferase 1, hCPT1 (part 6 of 12)

Organism: Homo sapiens

Associated metabolites
PC(20:1(11Z)/20:4(5Z,8Z,11Z,14Z)-OH(19S)); PC(20:1(11Z)/20:4(5Z,8Z,11Z,14Z)-OH(20)); PC(20:1(11Z)/20:4(6E,8Z,11Z,13E)-2OH(5S,15S)); PC(20:1(11Z)/20:4(6E,8Z,11Z,14Z)+=O(5)); PC(20:1(11Z)/20:4(6E,8Z,11Z,14Z)-OH(5S)); PC(20:1(11Z)/20:4(6Z,8E,10E,14Z)-2OH(5S,12R)); PC(20:1(11Z)/20:4(7E,9E,11Z,13E)-3OH(5S,6R,15S)); PC(20:1(11Z)/20:4(8Z,11Z,14Z,17Z)-2OH(5S,6R)); PC(20:1(11Z)/20:5(5Z,8Z,10E,14Z,17Z)-OH(12)); PC(20:1(11Z)/20:5(5Z,8Z,11Z,14Z,16E)-OH(18)); PC(20:1(11Z)/20:5(5Z,8Z,11Z,14Z,16E)-OH(18R)); PC(20:1(11Z)/20:5(6E,8Z,11Z,14Z,17Z)-OH(5)); PC(20:1(11Z)/20:5(7Z,9Z,11E,13E,17Z)-3OH(5,6,15)); PC(20:1(11Z)/22:5(4Z,7Z,10Z,13Z,19Z)-O(16,17)); PC(20:1(11Z)/22:6(4Z,7Z,10Z,12E,16Z,19Z)-OH(14)); PC(20:1(11Z)/22:6(4Z,7Z,10Z,13E,15E,19Z)-OH(17)); PC(20:1(11Z)/22:6(4Z,7Z,11E,13Z,15E,19Z)-2OH(10S,17)); PC(20:1(11Z)/22:6(4Z,8Z,10Z,13Z,16Z,19Z)-OH(7)); PC(20:1(11Z)/22:6(5Z,7Z,10Z,13Z,16Z,19Z)-OH(4)); PC(20:1(11Z)/22:6(5Z,8E,10Z,13Z,15E,19Z)-2OH(7S, 17S)); PC(20:1(11Z)/5-iso PGF2VI); PC(20:1(11Z)/6 keto-PGF1alpha); PC(20:1(11Z)/LTE4); PC(20:1(11Z)/PGD1); PC(20:1(11Z)/PGD2); PC(20:1(11Z)/PGE1); PC(20:1(11Z)/PGE2); PC(20:1(11Z)/PGF1alpha); PC(20:1(11Z)/PGF2alpha); PC(20:1(11Z)/PGJ2); PC(20:1(11Z)/TXB2); PC(20:2(11Z,14Z)/18:1(12Z)-2OH(9,10)); PC(20:2(11Z,14Z)/18:1(12Z)-O(9S,10R)); PC(20:2(11Z,14Z)/18:1(9Z)-O(12,13)); PC(20:2(11Z,14Z)/18:2(10E,12Z)+=O(9)); PC(20:2(11Z,14Z)/18:2(9Z,11E)+=O(13)); PC(20:2(11Z,14Z)/18:3(10,12,15)-OH(9)); PC(20:2(11Z,14Z)/18:3(9,11,15)-OH(13)); PC(20:2(11Z,14Z)/20:3(5Z,11Z,14Z)-O(8,9)); PC(20:2(11Z,14Z)/20:3(5Z,8Z,11Z)-O(14R,15S)); PC(20:2(11Z,14Z)/20:3(5Z,8Z,14Z)-O(11S,12R)); PC(20:2(11Z,14Z)/20:3(6,8,11)-OH(5)); PC(20:2(11Z,14Z)/20:3(8Z,11Z,14Z)-2OH(5,6)); PC(20:2(11Z,14Z)/20:3(8Z,11Z,14Z)-O(5,6)); PC(20:2(11Z,14Z)/20:4(5E,8Z,12Z,14Z)-OH(11R)); PC(20:2(11Z,14Z)/20:4(5Z,7E,11Z,14Z)-OH(9)); PC(20:2(11Z,14Z)/20:4(5Z,8Z,10E,14Z)-OH(12S)); PC(20:2(11Z,14Z)/20:4(5Z,8Z,11Z,13E)+=O(15)); PC(20:2(11Z,14Z)/20:4(5Z,8Z,11Z,13E)-OH(15S)); PC(20:2(11Z,14Z)/20:4(5Z,8Z,11Z,14Z)-OH(16R)); PC(20:2(11Z,14Z)/20:4(5Z,8Z,11Z,14Z)-OH(17)); PC(20:2(11Z,14Z)/20:4(5Z,8Z,11Z,14Z)-OH(18R)); PC(20:2(11Z,14Z)/20:4(5Z,8Z,11Z,14Z)-OH(19S)); PC(20:2(11Z,14Z)/20:4(5Z,8Z,11Z,14Z)-OH(20)); PC(20:2(11Z,14Z)/20:4(6E,8Z,11Z,13E)-2OH(5S,15S)); PC(20:2(11Z,14Z)/20:4(6E,8Z,11Z,14Z)+=O(5)); PC(20:2(11Z,14Z)/20:4(6E,8Z,11Z,14Z)-OH(5S)); PC(20:2(11Z,14Z)/20:4(6Z,8E,10E,14Z)-2OH(5S,12R)); PC(20:2(11Z,14Z)/20:4(7E,9E,11Z,13E)-3OH(5S,6R,15S)); PC(20:2(11Z,14Z)/20:4(8Z,11Z,14Z,17Z)-2OH(5S,6R)); PC(20:2(11Z,14Z)/20:5(5Z,8Z,10E,14Z,17Z)-OH(12)); PC(20:2(11Z,14Z)/20:5(5Z,8Z,11Z,14Z,16E)-OH(18)); PC(20:2(11Z,14Z)/20:5(5Z,8Z,11Z,14Z,16E)-OH(18R)); PC(20:2(11Z,14Z)/20:5(6E,8Z,11Z,14Z,17Z)-OH(5)); PC(20:2(11Z,14Z)/20:5(7Z,9Z,11E,13E,17Z)-3OH(5,6,15)); PC(20:2(11Z,14Z)/22:5(4Z,7Z,10Z,13Z,19Z)-O(16,17)); PC(20:2(11Z,14Z)/22:6(4Z,7Z,10Z,12E,16Z,19Z)-OH(14)); PC(20:2(11Z,14Z)/22:6(4Z,7Z,10Z,13E,15E,19Z)-OH(17)); PC(20:2(11Z,14Z)/22:6(4Z,7Z,11E,13Z,15E,19Z)-2OH(10S,17)); PC(20:2(11Z,14Z)/22:6(4Z,8Z,10Z,13Z,16Z,19Z)-OH(7)); PC(20:2(11Z,14Z)/22:6(5Z,7Z,10Z,13Z,16Z,19Z)-OH(4)); PC(20:2(11Z,14Z)/22:6(5Z,8E,10Z,13Z,15E,19Z)-2OH(7S, 17S)); PC(20:2(11Z,14Z)/5-iso PGF2VI); PC(20:2(11Z,14Z)/6 keto-PGF1alpha); PC(20:2(11Z,14Z)/LTE4); PC(20:2(11Z,14Z)/PGD1); PC(20:2(11Z,14Z)/PGD2); PC(20:2(11Z,14Z)/PGE1); PC(20:2(11Z,14Z)/PGE2); PC(20:2(11Z,14Z)/PGF1alpha); PC(20:2(11Z,14Z)/PGF2alpha); PC(20:2(11Z,14Z)/PGJ2); PC(20:2(11Z,14Z)/TXB2); PC(20:3(5Z,11Z,14Z)-O(8,9)/14:0); PC(20:3(5Z,11Z,14Z)-O(8,9)/14:1(9Z)); PC(20:3(5Z,11Z,14Z)-O(8,9)/15:0); PC(20:3(5Z,11Z,14Z)-O(8,9)/16:0); PC(20:3(5Z,11Z,14Z)-O(8,9)/16:1(9Z)); PC(20:3(5Z,11Z,14Z)-O(8,9)/17:0); PC(20:3(5Z,11Z,14Z)-O(8,9)/18:0); PC(20:3(5Z,11Z,14Z)-O(8,9)/18:1(11Z)); PC(20:3(5Z,11Z,14Z)-O(8,9)/18:1(9Z)); PC(20:3(5Z,11Z,14Z)-O(8,9)/18:2(9Z,12Z)); PC(20:3(5Z,11Z,14Z)-O(8,9)/18:3(6Z,9Z,12Z)); PC(20:3(5Z,11Z,14Z)-O(8,9)/18:3(9Z,12Z,15Z)); PC(20:3(5Z,11Z,14Z)-O(8,9)/18:4(6Z,9Z,12Z,15Z)); PC(20:3(5Z,11Z,14Z)-O(8,9)/20:0); PC(20:3(5Z,11Z,14Z)-O(8,9)/20:1(11Z)); PC(20:3(5Z,11Z,14Z)-O(8,9)/20:2(11Z,14Z)); PC(20:3(5Z,11Z,14Z)-O(8,9)/20:3(8Z,11Z,14Z)); PC(20:3(5Z,11Z,14Z)-O(8,9)/20:4(5Z,8Z,11Z,14Z)); PC(20:3(5Z,11Z,14Z)-O(8,9)/20:4(8Z,11Z,14Z,17Z)); PC(20:3(5Z,11Z,14Z)-O(8,9)/20:5(5Z,8Z,11Z,14Z,17Z)); PC(20:3(5Z,11Z,14Z)-O(8,9)/22:0); PC(20:3(5Z,11Z,14Z)-O(8,9)/22:1(13Z)); PC(20:3(5Z,11Z,14Z)-O(8,9)/22:2(13Z,16Z)); PC(20:3(5Z,11Z,14Z)-O(8,9)/22:3(10Z,13Z,16Z)); PC(20:3(5Z,11Z,14Z)-O(8,9)/22:4(7Z,10Z,13Z,16Z)); PC(20:3(5Z,11Z,14Z)-O(8,9)/22:5(4Z,7Z,10Z,13Z,16Z)); PC(20:3(5Z,11Z,14Z)-O(8,9)/22:5(7Z,10Z,13Z,16Z,19Z)); PC(20:3(5Z,11Z,14Z)-O(8,9)/22:6(4Z,7Z,10Z,13Z,16Z,19Z)); PC(20:3(5Z,11Z,14Z)-O(8,9)/24:0); PC(20:3(5Z,11Z,14Z)-O(8,9)/24:1(15Z)); PC(20:3(5Z,11Z,14Z)-O(8,9)/2:0); PC(20:3(5Z,11Z,14Z)-O(8,9)/DiMe(11,3)); PC(20:3(5Z,11Z,14Z)-O(8,9)/DiMe(11,5)); PC(20:3(5Z,11Z,14Z)-O(8,9)/DiMe(13,5)); PC(20:3(5Z,11Z,14Z)-O(8,9)/DiMe(9,3)); PC(20:3(5Z,11Z,14Z)-O(8,9)/DiMe(9,5)); PC(20:3(5Z,11Z,14Z)-O(8,9)/P-16:0); PC(20:3(5Z,11Z,14Z)-O(8,9)/P-18:0); PC(20:3(5Z,11Z,14Z)-O(8,9)/P-18:1(11Z)); PC(20:3(5Z,11Z,14Z)-O(8,9)/P-18:1(9Z)); PC(20:3(5Z,8Z,11Z)-O(14R,15S)/14:0); PC(20:3(5Z,8Z,11Z)-O(14R,15S)/14:1(9Z)); PC(20:3(5Z,8Z,11Z)-O(14R,15S)/15:0); PC(20:3(5Z,8Z,11Z)-O(14R,15S)/16:0); PC(20:3(5Z,8Z,11Z)-O(14R,15S)/16:1(9Z)); PC(20:3(5Z,8Z,11Z)-O(14R,15S)/17:0); PC(20:3(5Z,8Z,11Z)-O(14R,15S)/18:0); PC(20:3(5Z,8Z,11Z)-O(14R,15S)/18:1(11Z)); PC(20:3(5Z,8Z,11Z)-O(14R,15S)/18:1(9Z)); PC(20:3(5Z,8Z,11Z)-O(14R,15S)/18:2(9Z,12Z)); PC(20:3(5Z,8Z,11Z)-O(14R,15S)/18:3(6Z,9Z,12Z)); PC(20:3(5Z,8Z,11Z)-O(14R,15S)/18:3(9Z,12Z,15Z)); PC(20:3(5Z,8Z,11Z)-O(14R,15S)/18:4(6Z,9Z,12Z,15Z)); PC(20:3(5Z,8Z,11Z)-O(14R,15S)/20:0); PC(20:3(5Z,8Z,11Z)-O(14R,15S)/20:1(11Z)); PC(20:3(5Z,8Z,11Z)-O(14R,15S)/20:2(11Z,14Z)); PC(20:3(5Z,8Z,11Z)-O(14R,15S)/20:3(5Z,8Z,11Z)); PC(20:3(5Z,8Z,11Z)-O(14R,15S)/20:3(8Z,11Z,14Z)); PC(20:3(5Z,8Z,11Z)-O(14R,15S)/20:4(5Z,8Z,11Z,14Z)); PC(20:3(5Z,8Z,11Z)-O(14R,15S)/20:4(8Z,11Z,14Z,17Z)); PC(20:3(5Z,8Z,11Z)-O(14R,15S)/20:5(5Z,8Z,11Z,14Z,17Z)); PC(20:3(5Z,8Z,11Z)-O(14R,15S)/22:0); PC(20:3(5Z,8Z,11Z)-O(14R,15S)/22:1(13Z)); PC(20:3(5Z,8Z,11Z)-O(14R,15S)/22:2(13Z,16Z)); PC(20:3(5Z,8Z,11Z)-O(14R,15S)/22:3(10Z,13Z,16Z)); PC(20:3(5Z,8Z,11Z)-O(14R,15S)/22:4(7Z,10Z,13Z,16Z)); PC(20:3(5Z,8Z,11Z)-O(14R,15S)/22:5(4Z,7Z,10Z,13Z,16Z)); PC(20:3(5Z,8Z,11Z)-O(14R,15S)/22:5(7Z,10Z,13Z,16Z,19Z)); PC(20:3(5Z,8Z,11Z)-O(14R,15S)/22:6(4Z,7Z,10Z,13Z,16Z,19Z)); PC(20:3(5Z,8Z,11Z)-O(14R,15S)/24:0); PC(20:3(5Z,8Z,11Z)-O(14R,15S)/24:1(15Z)); PC(20:3(5Z,8Z,11Z)-O(14R,15S)/2:0); PC(20:3(5Z,8Z,11Z)-O(14R,15S)/DiMe(11,3)); PC(20:3(5Z,8Z,11Z)-O(14R,15S)/DiMe(11,5)); PC(20:3(5Z,8Z,11Z)-O(14R,15S)/DiMe(13,5)); PC(20:3(5Z,8Z,11Z)-O(14R,15S)/DiMe(9,3)); PC(20:3(5Z,8Z,11Z)-O(14R,15S)/DiMe(9,5)); PC(20:3(5Z,8Z,11Z)-O(14R,15S)/P-16:0); PC(20:3(5Z,8Z,11Z)-O(14R,15S)/P-18:0); PC(20:3(5Z,8Z,11Z)-O(14R,15S)/P-18:1(11Z)); PC(20:3(5Z,8Z,11Z)-O(14R,15S)/P-18:1(9Z)); PC(20:3(5Z,8Z,11Z)/18:1(12Z)-2OH(9,10)); PC(20:3(5Z,8Z,11Z)/18:1(12Z)-O(9S,10R)); PC(20:3(5Z,8Z,11Z)/18:1(9Z)-O(12,13)); PC(20:3(5Z,8Z,11Z)/18:2(10E,12Z)+=O(9)); PC(20:3(5Z,8Z,11Z)/18:2(9Z,11E)+=O(13)); PC(20:3(5Z,8Z,11Z)/18:3(10,12,15)-OH(9)); PC(20:3(5Z,8Z,11Z)/18:3(9,11,15)-OH(13)); PC(20:3(5Z,8Z,11Z)/20:3(5Z,11Z,14Z)-O(8,9)); PC(20:3(5Z,8Z,11Z)/20:3(5Z,8Z,11Z)-O(14R,15S)); PC(20:3(5Z,8Z,11Z)/20:3(5Z,8Z,14Z)-O(11S,12R)); PC(20:3(5Z,8Z,11Z)/20:3(6,8,11)-OH(5)); PC(20:3(5Z,8Z,11Z)/20:3(8Z,11Z,14Z)-2OH(5,6)); PC(20:3(5Z,8Z,11Z)/20:3(8Z,11Z,14Z)-O(5,6)); PC(20:3(5Z,8Z,11Z)/20:4(5E,8Z,12Z,14Z)-OH(11R)); PC(20:3(5Z,8Z,11Z)/20:4(5Z,7E,11Z,14Z)-OH(9)); PC(20:3(5Z,8Z,11Z)/20:4(5Z,8Z,10E,14Z)-OH(12S)); PC(20:3(5Z,8Z,11Z)/20:4(5Z,8Z,11Z,13E)+=O(15)); PC(20:3(5Z,8Z,11Z)/20:4(5Z,8Z,11Z,13E)-OH(15S)); PC(20:3(5Z,8Z,11Z)/20:4(5Z,8Z,11Z,14Z)-OH(16R)); PC(20:3(5Z,8Z,11Z)/20:4(5Z,8Z,11Z,14Z)-OH(17)); PC(20:3(5Z,8Z,11Z)/20:4(5Z,8Z,11Z,14Z)-OH(18R)); PC(20:3(5Z,8Z,11Z)/20:4(5Z,8Z,11Z,14Z)-OH(19S)); PC(20:3(5Z,8Z,11Z)/20:4(5Z,8Z,11Z,14Z)-OH(20)); PC(20:3(5Z,8Z,11Z)/20:4(6E,8Z,11Z,13E)-2OH(5S,15S)); PC(20:3(5Z,8Z,11Z)/20:4(6E,8Z,11Z,14Z)+=O(5)); PC(20:3(5Z,8Z,11Z)/20:4(6E,8Z,11Z,14Z)-OH(5S)); PC(20:3(5Z,8Z,11Z)/20:4(6Z,8E,10E,14Z)-2OH(5S,12R)); PC(20:3(5Z,8Z,11Z)/20:4(7E,9E,11Z,13E)-3OH(5S,6R,15S)); PC(20:3(5Z,8Z,11Z)/20:4(8Z,11Z,14Z,17Z)-2OH(5S,6R)); PC(20:3(5Z,8Z,11Z)/20:5(5Z,8Z,10E,14Z,17Z)-OH(12)); PC(20:3(5Z,8Z,11Z)/20:5(5Z,8Z,11Z,14Z,16E)-OH(18)); PC(20:3(5Z,8Z,11Z)/20:5(5Z,8Z,11Z,14Z,16E)-OH(18R)); PC(20:3(5Z,8Z,11Z)/20:5(6E,8Z,11Z,14Z,17Z)-OH(5)); PC(20:3(5Z,8Z,11Z)/20:5(7Z,9Z,11E,13E,17Z)-3OH(5,6,15)); PC(20:3(5Z,8Z,11Z)/22:5(4Z,7Z,10Z,13Z,19Z)-O(16,17)); PC(20:3(5Z,8Z,11Z)/22:6(4Z,7Z,10Z,12E,16Z,19Z)-OH(14)); PC(20:3(5Z,8Z,11Z)/22:6(4Z,7Z,10Z,13E,15E,19Z)-OH(17)); PC(20:3(5Z,8Z,11Z)/22:6(4Z,7Z,11E,13Z,15E,19Z)-2OH(10S,17)); PC(20:3(5Z,8Z,11Z)/22:6(4Z,8Z,10Z,13Z,16Z,19Z)-OH(7)); PC(20:3(5Z,8Z,11Z)/22:6(5Z,7Z,10Z,13Z,16Z,19Z)-OH(4)); PC(20:3(5Z,8Z,11Z)/22:6(5Z,8E,10Z,13Z,15E,19Z)-2OH(7S, 17S)); PC(20:3(5Z,8Z,11Z)/5-iso PGF2VI); PC(20:3(5Z,8Z,11Z)/6 keto-PGF1alpha); PC(20:3(5Z,8Z,11Z)/LTE4); PC(20:3(5Z,8Z,11Z)/PGD1); PC(20:3(5Z,8Z,11Z)/PGD2); PC(20:3(5Z,8Z,11Z)/PGE1); PC(20:3(5Z,8Z,11Z)/PGE2); PC(20:3(5Z,8Z,11Z)/PGF1alpha); PC(20:3(5Z,8Z,11Z)/PGF2alpha); PC(20:3(5Z,8Z,11Z)/PGJ2); PC(20:3(5Z,8Z,11Z)/TXB2); PC(20:3(5Z,8Z,14Z)-O(11S,12R)/14:0); PC(20:3(5Z,8Z,14Z)-O(11S,12R)/14:1(9Z)); PC(20:3(5Z,8Z,14Z)-O(11S,12R)/15:0); PC(20:3(5Z,8Z,14Z)-O(11S,12R)/16:0); PC(20:3(5Z,8Z,14Z)-O(11S,12R)/16:1(9Z)); PC(20:3(5Z,8Z,14Z)-O(11S,12R)/17:0); PC(20:3(5Z,8Z,14Z)-O(11S,12R)/18:0); PC(20:3(5Z,8Z,14Z)-O(11S,12R)/18:1(11Z)); PC(20:3(5Z,8Z,14Z)-O(11S,12R)/18:1(9Z)); PC(20:3(5Z,8Z,14Z)-O(11S,12R)/18:2(9Z,12Z)); PC(20:3(5Z,8Z,14Z)-O(11S,12R)/18:3(6Z,9Z,12Z)); PC(20:3(5Z,8Z,14Z)-O(11S,12R)/18:3(9Z,12Z,15Z)); PC(20:3(5Z,8Z,14Z)-O(11S,12R)/18:4(6Z,9Z,12Z,15Z)); PC(20:3(5Z,8Z,14Z)-O(11S,12R)/20:0); PC(20:3(5Z,8Z,14Z)-O(11S,12R)/20:1(11Z)); PC(20:3(5Z,8Z,14Z)-O(11S,12R)/20:2(11Z,14Z)); PC(20:3(5Z,8Z,14Z)-O(11S,12R)/20:3(5Z,8Z,11Z)); PC(20:3(5Z,8Z,14Z)-O(11S,12R)/20:3(8Z,11Z,14Z)); PC(20:3(5Z,8Z,14Z)-O(11S,12R)/20:4(5Z,8Z,11Z,14Z)); PC(20:3(5Z,8Z,14Z)-O(11S,12R)/20:4(8Z,11Z,14Z,17Z)); PC(20:3(5Z,8Z,14Z)-O(11S,12R)/20:5(5Z,8Z,11Z,14Z,17Z)); PC(20:3(5Z,8Z,14Z)-O(11S,12R)/22:0); PC(20:3(5Z,8Z,14Z)-O(11S,12R)/22:1(13Z)); PC(20:3(5Z,8Z,14Z)-O(11S,12R)/22:2(13Z,16Z)); PC(20:3(5Z,8Z,14Z)-O(11S,12R)/22:3(10Z,13Z,16Z)); PC(20:3(5Z,8Z,14Z)-O(11S,12R)/22:4(7Z,10Z,13Z,16Z)); PC(20:3(5Z,8Z,14Z)-O(11S,12R)/22:5(4Z,7Z,10Z,13Z,16Z)); PC(20:3(5Z,8Z,14Z)-O(11S,12R)/22:5(7Z,10Z,13Z,16Z,19Z)); PC(20:3(5Z,8Z,14Z)-O(11S,12R)/22:6(4Z,7Z,10Z,13Z,16Z,19Z)); PC(20:3(5Z,8Z,14Z)-O(11S,12R)/24:0); PC(20:3(5Z,8Z,14Z)-O(11S,12R)/24:1(15Z)); PC(20:3(5Z,8Z,14Z)-O(11S,12R)/2:0); PC(20:3(5Z,8Z,14Z)-O(11S,12R)/DiMe(11,3)); PC(20:3(5Z,8Z,14Z)-O(11S,12R)/DiMe(11,5)); PC(20:3(5Z,8Z,14Z)-O(11S,12R)/DiMe(13,5)); PC(20:3(5Z,8Z,14Z)-O(11S,12R)/DiMe(9,3)); PC(20:3(5Z,8Z,14Z)-O(11S,12R)/DiMe(9,5)); PC(20:3(5Z,8Z,14Z)-O(11S,12R)/P-16:0); PC(20:3(5Z,8Z,14Z)-O(11S,12R)/P-18:0); PC(20:3(5Z,8Z,14Z)-O(11S,12R)/P-18:1(11Z)); PC(20:3(5Z,8Z,14Z)-O(11S,12R)/P-18:1(9Z)); PC(20:3(6,8,11)-OH(5)/14:0); PC(20:3(6,8,11)-OH(5)/14:1(9Z)); PC(20:3(6,8,11)-OH(5)/15:0); PC(20:3(6,8,11)-OH(5)/16:0); PC(20:3(6,8,11)-OH(5)/16:1(9Z)); PC(20:3(6,8,11)-OH(5)/17:0); PC(20:3(6,8,11)-OH(5)/18:0); PC(20:3(6,8,11)-OH(5)/18:1(11Z)); PC(20:3(6,8,11)-OH(5)/18:1(9Z)); PC(20:3(6,8,11)-OH(5)/18:2(9Z,12Z)); PC(20:3(6,8,11)-OH(5)/18:3(6Z,9Z,12Z)); PC(20:3(6,8,11)-OH(5)/18:3(9Z,12Z,15Z)); PC(20:3(6,8,11)-OH(5)/18:4(6Z,9Z,12Z,15Z)); PC(20:3(6,8,11)-OH(5)/20:0); PC(20:3(6,8,11)-OH(5)/20:1(11Z)); PC(20:3(6,8,11)-OH(5)/20:2(11Z,14Z)); PC(20:3(6,8,11)-OH(5)/20:3(5Z,8Z,11Z)); PC(20:3(6,8,11)-OH(5)/20:3(8Z,11Z,14Z)); PC(20:3(6,8,11)-OH(5)/20:4(5Z,8Z,11Z,14Z)); PC(20:3(6,8,11)-OH(5)/20:4(8Z,11Z,14Z,17Z)); PC(20:3(6,8,11)-OH(5)/20:5(5Z,8Z,11Z,14Z,17Z)); PC(20:3(6,8,11)-OH(5)/22:0); PC(20:3(6,8,11)-OH(5)/22:1(13Z)); PC(20:3(6,8,11)-OH(5)/22:2(13Z,16Z)); PC(20:3(6,8,11)-OH(5)/22:3(10Z,13Z,16Z)); PC(20:3(6,8,11)-OH(5)/22:4(7Z,10Z,13Z,16Z)); PC(20:3(6,8,11)-OH(5)/22:5(4Z,7Z,10Z,13Z,16Z)); PC(20:3(6,8,11)-OH(5)/22:5(7Z,10Z,13Z,16Z,19Z)); PC(20:3(6,8,11)-OH(5)/22:6(4Z,7Z,10Z,13Z,16Z,19Z)); PC(20:3(6,8,11)-OH(5)/24:0); PC(20:3(6,8,11)-OH(5)/24:1(15Z)); PC(20:3(6,8,11)-OH(5)/2:0); PC(20:3(6,8,11)-OH(5)/DiMe(11,3)); PC(20:3(6,8,11)-OH(5)/DiMe(11,5)); PC(20:3(6,8,11)-OH(5)/DiMe(13,5)); PC(20:3(6,8,11)-OH(5)/DiMe(9,3)); PC(20:3(6,8,11)-OH(5)/DiMe(9,5)); PC(20:3(6,8,11)-OH(5)/P-16:0); PC(20:3(6,8,11)-OH(5)/P-18:0); PC(20:3(6,8,11)-OH(5)/P-18:1(11Z)); PC(20:3(6,8,11)-OH(5)/P-18:1(9Z)); PC(20:3(8Z,11Z,14Z)-2OH(5,6)/14:0); PC(20:3(8Z,11Z,14Z)-2OH(5,6)/14:1(9Z)); PC(20:3(8Z,11Z,14Z)-2OH(5,6)/15:0); PC(20:3(8Z,11Z,14Z)-2OH(5,6)/16:0); PC(20:3(8Z,11Z,14Z)-2OH(5,6)/16:1(9Z)); PC(20:3(8Z,11Z,14Z)-2OH(5,6)/17:0); PC(20:3(8Z,11Z,14Z)-2OH(5,6)/18:0); PC(20:3(8Z,11Z,14Z)-2OH(5,6)/18:1(11Z)); PC(20:3(8Z,11Z,14Z)-2OH(5,6)/18:1(9Z)); PC(20:3(8Z,11Z,14Z)-2OH(5,6)/18:2(9Z,12Z)); PC(20:3(8Z,11Z,14Z)-2OH(5,6)/18:3(6Z,9Z,12Z)); PC(20:3(8Z,11Z,14Z)-2OH(5,6)/18:3(9Z,12Z,15Z)); PC(20:3(8Z,11Z,14Z)-2OH(5,6)/18:4(6Z,9Z,12Z,15Z)); PC(20:3(8Z,11Z,14Z)-2OH(5,6)/20:0); PC(20:3(8Z,11Z,14Z)-2OH(5,6)/20:1(11Z)); PC(20:3(8Z,11Z,14Z)-2OH(5,6)/20:2(11Z,14Z)); PC(20:3(8Z,11Z,14Z)-2OH(5,6)/20:3(5Z,8Z,11Z)); PC(20:3(8Z,11Z,14Z)-2OH(5,6)/20:3(8Z,11Z,14Z)); PC(20:3(8Z,11Z,14Z)-2OH(5,6)/20:4(5Z,8Z,11Z,14Z)); PC(20:3(8Z,11Z,14Z)-2OH(5,6)/20:4(8Z,11Z,14Z,17Z)); PC(20:3(8Z,11Z,14Z)-2OH(5,6)/20:5(5Z,8Z,11Z,14Z,17Z)); PC(20:3(8Z,11Z,14Z)-2OH(5,6)/22:0); PC(20:3(8Z,11Z,14Z)-2OH(5,6)/22:1(13Z)); PC(20:3(8Z,11Z,14Z)-2OH(5,6)/22:2(13Z,16Z)); PC(20:3(8Z,11Z,14Z)-2OH(5,6)/22:3(10Z,13Z,16Z)); PC(20:3(8Z,11Z,14Z)-2OH(5,6)/22:4(7Z,10Z,13Z,16Z)); PC(20:3(8Z,11Z,14Z)-2OH(5,6)/22:5(4Z,7Z,10Z,13Z,16Z)); PC(20:3(8Z,11Z,14Z)-2OH(5,6)/22:5(7Z,10Z,13Z,16Z,19Z)); PC(20:3(8Z,11Z,14Z)-2OH(5,6)/22:6(4Z,7Z,10Z,13Z,16Z,19Z)); PC(20:3(8Z,11Z,14Z)-2OH(5,6)/24:0); PC(20:3(8Z,11Z,14Z)-2OH(5,6)/24:1(15Z)); PC(20:3(8Z,11Z,14Z)-2OH(5,6)/2:0); PC(20:3(8Z,11Z,14Z)-2OH(5,6)/DiMe(11,3)); PC(20:3(8Z,11Z,14Z)-2OH(5,6)/DiMe(11,5)); PC(20:3(8Z,11Z,14Z)-2OH(5,6)/DiMe(13,5)); PC(20:3(8Z,11Z,14Z)-2OH(5,6)/DiMe(9,3)); PC(20:3(8Z,11Z,14Z)-2OH(5,6)/DiMe(9,5)); PC(20:3(8Z,11Z,14Z)-2OH(5,6)/P-16:0); PC(20:3(8Z,11Z,14Z)-2OH(5,6)/P-18:0); PC(20:3(8Z,11Z,14Z)-2OH(5,6)/P-18:1(11Z)); PC(20:3(8Z,11Z,14Z)-2OH(5,6)/P-18:1(9Z)); PC(20:3(8Z,11Z,14Z)-O(5,6)/14:0); PC(20:3(8Z,11Z,14Z)-O(5,6)/14:1(9Z)); PC(20:3(8Z,11Z,14Z)-O(5,6)/15:0); PC(20:3(8Z,11Z,14Z)-O(5,6)/16:0); PC(20:3(8Z,11Z,14Z)-O(5,6)/16:1(9Z)); PC(20:3(8Z,11Z,14Z)-O(5,6)/17:0); PC(20:3(8Z,11Z,14Z)-O(5,6)/18:0); PC(20:3(8Z,11Z,14Z)-O(5,6)/18:1(11Z)); PC(20:3(8Z,11Z,14Z)-O(5,6)/18:1(9Z)); PC(20:3(8Z,11Z,14Z)-O(5,6)/18:2(9Z,12Z)); PC(20:3(8Z,11Z,14Z)-O(5,6)/18:3(6Z,9Z,12Z)); PC(20:3(8Z,11Z,14Z)-O(5,6)/18:3(9Z,12Z,15Z)); PC(20:3(8Z,11Z,14Z)-O(5,6)/18:4(6Z,9Z,12Z,15Z)); PC(20:3(8Z,11Z,14Z)-O(5,6)/20:0); PC(20:3(8Z,11Z,14Z)-O(5,6)/20:1(11Z)); PC(20:3(8Z,11Z,14Z)-O(5,6)/20:2(11Z,14Z)); PC(20:3(8Z,11Z,14Z)-O(5,6)/20:3(5Z,8Z,11Z)); PC(20:3(8Z,11Z,14Z)-O(5,6)/20:3(8Z,11Z,14Z)); PC(20:3(8Z,11Z,14Z)-O(5,6)/20:4(5Z,8Z,11Z,14Z)); PC(20:3(8Z,11Z,14Z)-O(5,6)/20:4(8Z,11Z,14Z,17Z)); PC(20:3(8Z,11Z,14Z)-O(5,6)/20:5(5Z,8Z,11Z,14Z,17Z)); PC(20:3(8Z,11Z,14Z)-O(5,6)/22:0); PC(20:3(8Z,11Z,14Z)-O(5,6)/22:1(13Z)); PC(20:3(8Z,11Z,14Z)-O(5,6)/22:2(13Z,16Z)); PC(20:3(8Z,11Z,14Z)-O(5,6)/22:3(10Z,13Z,16Z)); PC(20:3(8Z,11Z,14Z)-O(5,6)/22:4(7Z,10Z,13Z,16Z)); PC(20:3(8Z,11Z,14Z)-O(5,6)/22:5(4Z,7Z,10Z,13Z,16Z)); PC(20:3(8Z,11Z,14Z)-O(5,6)/22:5(7Z,10Z,13Z,16Z,19Z)); PC(20:3(8Z,11Z,14Z)-O(5,6)/22:6(4Z,7Z,10Z,13Z,16Z,19Z)); PC(20:3(8Z,11Z,14Z)-O(5,6)/24:0); PC(20:3(8Z,11Z,14Z)-O(5,6)/24:1(15Z)); PC(20:3(8Z,11Z,14Z)-O(5,6)/2:0); PC(20:3(8Z,11Z,14Z)-O(5,6)/DiMe(11,3)); PC(20:3(8Z,11Z,14Z)-O(5,6)/DiMe(11,5)); PC(20:3(8Z,11Z,14Z)-O(5,6)/DiMe(13,5)); PC(20:3(8Z,11Z,14Z)-O(5,6)/DiMe(9,3)); PC(20:3(8Z,11Z,14Z)-O(5,6)/DiMe(9,5)); PC(20:3(8Z,11Z,14Z)-O(5,6)/P-16:0); PC(20:3(8Z,11Z,14Z)-O(5,6)/P-18:0); PC(20:3(8Z,11Z,14Z)-O(5,6)/P-18:1(11Z)); PC(20:3(8Z,11Z,14Z)-O(5,6)/P-18:1(9Z)); PC(20:3(8Z,11Z,14Z)/18:1(12Z)-2OH(9,10)); PC(20:3(8Z,11Z,14Z)/18:1(12Z)-O(9S,10R)); PC(20:3(8Z,11Z,14Z)/18:1(9Z)-O(12,13)); PC(20:3(8Z,11Z,14Z)/18:2(10E,12Z)+=O(9)); PC(20:3(8Z,11Z,14Z)/18:2(9Z,11E)+=O(13)); PC(20:3(8Z,11Z,14Z)/18:3(10,12,15)-OH(9)); PC(20:3(8Z,11Z,14Z)/18:3(9,11,15)-OH(13)); PC(20:3(8Z,11Z,14Z)/20:3(5Z,11Z,14Z)-O(8,9)); PC(20:3(8Z,11Z,14Z)/20:3(5Z,8Z,11Z)-O(14R,15S)); PC(20:3(8Z,11Z,14Z)/20:3(5Z,8Z,14Z)-O(11S,12R)); PC(20:3(8Z,11Z,14Z)/20:3(6,8,11)-OH(5)); PC(20:3(8Z,11Z,14Z)/20:3(8Z,11Z,14Z)-2OH(5,6)); PC(20:3(8Z,11Z,14Z)/20:3(8Z,11Z,14Z)-O(5,6)); PC(20:3(8Z,11Z,14Z)/20:4(5E,8Z,12Z,14Z)-OH(11R)); PC(20:3(8Z,11Z,14Z)/20:4(5Z,7E,11Z,14Z)-OH(9)); PC(20:3(8Z,11Z,14Z)/20:4(5Z,8Z,10E,14Z)-OH(12S)); PC(20:3(8Z,11Z,14Z)/20:4(5Z,8Z,11Z,13E)+=O(15)); PC(20:3(8Z,11Z,14Z)/20:4(5Z,8Z,11Z,13E)-OH(15S)); PC(20:3(8Z,11Z,14Z)/20:4(5Z,8Z,11Z,14Z)-OH(16R)); PC(20:3(8Z,11Z,14Z)/20:4(5Z,8Z,11Z,14Z)-OH(17)); PC(20:3(8Z,11Z,14Z)/20:4(5Z,8Z,11Z,14Z)-OH(18R)); PC(20:3(8Z,11Z,14Z)/20:4(5Z,8Z,11Z,14Z)-OH(19S)); PC(20:3(8Z,11Z,14Z)/20:4(5Z,8Z,11Z,14Z)-OH(20)); PC(20:3(8Z,11Z,14Z)/20:4(6E,8Z,11Z,13E)-2OH(5S,15S)); PC(20:3(8Z,11Z,14Z)/20:4(6E,8Z,11Z,14Z)+=O(5)); PC(20:3(8Z,11Z,14Z)/20:4(6E,8Z,11Z,14Z)-OH(5S)); PC(20:3(8Z,11Z,14Z)/20:4(6Z,8E,10E,14Z)-2OH(5S,12R)); PC(20:3(8Z,11Z,14Z)/20:4(7E,9E,11Z,13E)-3OH(5S,6R,15S)); PC(20:3(8Z,11Z,14Z)/20:4(8Z,11Z,14Z,17Z)-2OH(5S,6R)); PC(20:3(8Z,11Z,14Z)/20:5(5Z,8Z,10E,14Z,17Z)-OH(12)); PC(20:3(8Z,11Z,14Z)/20:5(5Z,8Z,11Z,14Z,16E)-OH(18)); PC(20:3(8Z,11Z,14Z)/20:5(5Z,8Z,11Z,14Z,16E)-OH(18R)); PC(20:3(8Z,11Z,14Z)/20:5(6E,8Z,11Z,14Z,17Z)-OH(5)); PC(20:3(8Z,11Z,14Z)/20:5(7Z,9Z,11E,13E,17Z)-3OH(5,6,15)); PC(20:3(8Z,11Z,14Z)/22:5(4Z,7Z,10Z,13Z,19Z)-O(16,17)); PC(20:3(8Z,11Z,14Z)/22:6(4Z,7Z,10Z,12E,16Z,19Z)-OH(14)); PC(20:3(8Z,11Z,14Z)/22:6(4Z,7Z,10Z,13E,15E,19Z)-OH(17)); PC(20:3(8Z,11Z,14Z)/22:6(4Z,7Z,11E,13Z,15E,19Z)-2OH(10S,17)); PC(20:3(8Z,11Z,14Z)/22:6(4Z,8Z,10Z,13Z,16Z,19Z)-OH(7)); PC(20:3(8Z,11Z,14Z)/22:6(5Z,7Z,10Z,13Z,16Z,19Z)-OH(4)); PC(20:3(8Z,11Z,14Z)/22:6(5Z,8E,10Z,13Z,15E,19Z)-2OH(7S, 17S)); PC(20:3(8Z,11Z,14Z)/5-iso PGF2VI); PC(20:3(8Z,11Z,14Z)/6 keto-PGF1alpha); PC(20:3(8Z,11Z,14Z)/LTE4); PC(20:3(8Z,11Z,14Z)/PGD1); PC(20:3(8Z,11Z,14Z)/PGD2); PC(20:3(8Z,11Z,14Z)/PGE1); PC(20:3(8Z,11Z,14Z)/PGE2); PC(20:3(8Z,11Z,14Z)/PGF1alpha); PC(20:3(8Z,11Z,14Z)/PGF2alpha); PC(20:3(8Z,11Z,14Z)/PGJ2); PC(20:3(8Z,11Z,14Z)/TXB2); PC(20:4(5E,8Z,12Z,14Z)-OH(11R)/14:0); PC(20:4(5E,8Z,12Z,14Z)-OH(11R)/14:1(9Z)); PC(20:4(5E,8Z,12Z,14Z)-OH(11R)/15:0); PC(20:4(5E,8Z,12Z,14Z)-OH(11R)/16:0); PC(20:4(5E,8Z,12Z,14Z)-OH(11R)/16:1(9Z)); PC(20:4(5E,8Z,12Z,14Z)-OH(11R)/17:0); PC(20:4(5E,8Z,12Z,14Z)-OH(11R)/18:0); PC(20:4(5E,8Z,12Z,14Z)-OH(11R)/18:1(11Z)); PC(20:4(5E,8Z,12Z,14Z)-OH(11R)/18:1(9Z)); PC(20:4(5E,8Z,12Z,14Z)-OH(11R)/18:2(9Z,12Z)); PC(20:4(5E,8Z,12Z,14Z)-OH(11R)/18:3(6Z,9Z,12Z)); PC(20:4(5E,8Z,12Z,14Z)-OH(11R)/18:3(9Z,12Z,15Z)); PC(20:4(5E,8Z,12Z,14Z)-OH(11R)/18:4(6Z,9Z,12Z,15Z)); PC(20:4(5E,8Z,12Z,14Z)-OH(11R)/20:0); PC(20:4(5E,8Z,12Z,14Z)-OH(11R)/20:1(11Z)); PC(20:4(5E,8Z,12Z,14Z)-OH(11R)/20:2(11Z,14Z)); PC(20:4(5E,8Z,12Z,14Z)-OH(11R)/20:3(5Z,8Z,11Z)); PC(20:4(5E,8Z,12Z,14Z)-OH(11R)/20:3(8Z,11Z,14Z)); PC(20:4(5E,8Z,12Z,14Z)-OH(11R)/20:4(5Z,8Z,11Z,14Z)); PC(20:4(5E,8Z,12Z,14Z)-OH(11R)/20:4(8Z,11Z,14Z,17Z)); PC(20:4(5E,8Z,12Z,14Z)-OH(11R)/20:5(5Z,8Z,11Z,14Z,17Z)); PC(20:4(5E,8Z,12Z,14Z)-OH(11R)/22:0); PC(20:4(5E,8Z,12Z,14Z)-OH(11R)/22:1(13Z)); PC(20:4(5E,8Z,12Z,14Z)-OH(11R)/22:2(13Z,16Z)); PC(20:4(5E,8Z,12Z,14Z)-OH(11R)/22:3(10Z,13Z,16Z)); PC(20:4(5E,8Z,12Z,14Z)-OH(11R)/22:4(7Z,10Z,13Z,16Z)); PC(20:4(5E,8Z,12Z,14Z)-OH(11R)/22:5(4Z,7Z,10Z,13Z,16Z)); PC(20:4(5E,8Z,12Z,14Z)-OH(11R)/22:5(7Z,10Z,13Z,16Z,19Z)); PC(20:4(5E,8Z,12Z,14Z)-OH(11R)/22:6(4Z,7Z,10Z,13Z,16Z,19Z)); PC(20:4(5E,8Z,12Z,14Z)-OH(11R)/24:0); PC(20:4(5E,8Z,12Z,14Z)-OH(11R)/24:1(15Z)); PC(20:4(5E,8Z,12Z,14Z)-OH(11R)/2:0); PC(20:4(5E,8Z,12Z,14Z)-OH(11R)/DiMe(11,3)); PC(20:4(5E,8Z,12Z,14Z)-OH(11R)/DiMe(11,5)); PC(20:4(5E,8Z,12Z,14Z)-OH(11R)/DiMe(13,5)); PC(20:4(5E,8Z,12Z,14Z)-OH(11R)/DiMe(9,3)); PC(20:4(5E,8Z,12Z,14Z)-OH(11R)/DiMe(9,5)); PC(20:4(5E,8Z,12Z,14Z)-OH(11R)/P-16:0); PC(20:4(5E,8Z,12Z,14Z)-OH(11R)/P-18:0); PC(20:4(5E,8Z,12Z,14Z)-OH(11R)/P-18:1(11Z)); PC(20:4(5E,8Z,12Z,14Z)-OH(11R)/P-18:1(9Z)); PC(20:4(5Z,7E,11Z,14Z)-OH(9)/14:0); PC(20:4(5Z,7E,11Z,14Z)-OH(9)/14:1(9Z)); PC(20:4(5Z,7E,11Z,14Z)-OH(9)/15:0); PC(20:4(5Z,7E,11Z,14Z)-OH(9)/16:0); PC(20:4(5Z,7E,11Z,14Z)-OH(9)/16:1(9Z)); PC(20:4(5Z,7E,11Z,14Z)-OH(9)/17:0); PC(20:4(5Z,7E,11Z,14Z)-OH(9)/18:0); PC(20:4(5Z,7E,11Z,14Z)-OH(9)/18:1(11Z)); PC(20:4(5Z,7E,11Z,14Z)-OH(9)/18:1(9Z)); PC(20:4(5Z,7E,11Z,14Z)-OH(9)/18:2(9Z,12Z)); PC(20:4(5Z,7E,11Z,14Z)-OH(9)/18:3(6Z,9Z,12Z)); PC(20:4(5Z,7E,11Z,14Z)-OH(9)/18:3(9Z,12Z,15Z)); PC(20:4(5Z,7E,11Z,14Z)-OH(9)/18:4(6Z,9Z,12Z,15Z)); PC(20:4(5Z,7E,11Z,14Z)-OH(9)/20:0); PC(20:4(5Z,7E,11Z,14Z)-OH(9)/20:1(11Z)); PC(20:4(5Z,7E,11Z,14Z)-OH(9)/20:2(11Z,14Z)); PC(20:4(5Z,7E,11Z,14Z)-OH(9)/20:3(5Z,8Z,11Z)); PC(20:4(5Z,7E,11Z,14Z)-OH(9)/20:3(8Z,11Z,14Z)); PC(20:4(5Z,7E,11Z,14Z)-OH(9)/20:4(5Z,8Z,11Z,14Z)); PC(20:4(5Z,7E,11Z,14Z)-OH(9)/20:4(8Z,11Z,14Z,17Z)); PC(20:4(5Z,7E,11Z,14Z)-OH(9)/20:5(5Z,8Z,11Z,14Z,17Z)); PC(20:4(5Z,7E,11Z,14Z)-OH(9)/22:0); PC(20:4(5Z,7E,11Z,14Z)-OH(9)/22:1(13Z)); PC(20:4(5Z,7E,11Z,14Z)-OH(9)/22:2(13Z,16Z)); PC(20:4(5Z,7E,11Z,14Z)-OH(9)/22:3(10Z,13Z,16Z)); PC(20:4(5Z,7E,11Z,14Z)-OH(9)/22:4(7Z,10Z,13Z,16Z)); PC(20:4(5Z,7E,11Z,14Z)-OH(9)/22:5(4Z,7Z,10Z,13Z,16Z)); PC(20:4(5Z,7E,11Z,14Z)-OH(9)/22:5(7Z,10Z,13Z,16Z,19Z)); PC(20:4(5Z,7E,11Z,14Z)-OH(9)/22:6(4Z,7Z,10Z,13Z,16Z,19Z)); PC(20:4(5Z,7E,11Z,14Z)-OH(9)/24:0); PC(20:4(5Z,7E,11Z,14Z)-OH(9)/24:1(15Z)); PC(20:4(5Z,7E,11Z,14Z)-OH(9)/2:0); PC(20:4(5Z,7E,11Z,14Z)-OH(9)/DiMe(11,3)); PC(20:4(5Z,7E,11Z,14Z)-OH(9)/DiMe(11,5)); PC(20:4(5Z,7E,11Z,14Z)-OH(9)/DiMe(13,5)); PC(20:4(5Z,7E,11Z,14Z)-OH(9)/DiMe(9,3)); PC(20:4(5Z,7E,11Z,14Z)-OH(9)/DiMe(9,5)); PC(20:4(5Z,7E,11Z,14Z)-OH(9)/P-16:0); PC(20:4(5Z,7E,11Z,14Z)-OH(9)/P-18:0); PC(20:4(5Z,7E,11Z,14Z)-OH(9)/P-18:1(11Z)); PC(20:4(5Z,7E,11Z,14Z)-OH(9)/P-18:1(9Z)); PC(20:4(5Z,8Z,10E,14Z)-OH(12S)/14:0); PC(20:4(5Z,8Z,10E,14Z)-OH(12S)/14:1(9Z)); PC(20:4(5Z,8Z,10E,14Z)-OH(12S)/15:0); PC(20:4(5Z,8Z,10E,14Z)-OH(12S)/16:0); PC(20:4(5Z,8Z,10E,14Z)-OH(12S)/16:1(9Z)); PC(20:4(5Z,8Z,10E,14Z)-OH(12S)/17:0)